Propanoate metabolism - Pseudonocardia sp. AL041005-10
KEGG pathway psea00640
Organism: Pseudonocardia sp. AL041005-10 (Prokaryotes > Bacteria > Actinomycetota > Pseudonocardia)
The steps and any description are KEGG's general ones. This genome's genes are matched to them by orthology.
Class: Metabolism > Carbohydrate metabolism

[Propanoyl-CoA metabolism, propanoyl-CoA => succinyl-CoA (module M00741, complete in this genome)]
1. Propanoyl-CoA => (S)-Methylmalonyl-CoA. ATP + Propanoyl-CoA + HCO3- <=> ADP + Orthophosphate + (S)-Methylmalonyl-CoA (R01859, EC 6.4.1.3). Catalysed by propionyl-CoA carboxylase beta subunit: WY02_11645; acetyl-CoA/propionyl-CoA/long-chain acyl-CoA carboxylase, biotin carboxylase, biotin carboxyl carrier protein: WY02_04375, WY02_11720; acetyl-CoA/propionyl-CoA carboxylase carboxyl transferase subunit: WY02_00215.
2. (S)-Methylmalonyl-CoA <=> (R)-Methylmalonyl-CoA. (R)-Methylmalonyl-CoA <=> (S)-Methylmalonyl-CoA (R02765, EC 5.1.99.1). Catalysed by methylmalonyl-CoA/ethylmalonyl-CoA epimerase: WY02_10710.
3. (R)-Methylmalonyl-CoA <=> Succinyl-CoA (R00833, EC 5.4.99.2). Catalysed by methylmalonyl-CoA mutase: WY02_01830, WY02_01835.

[Further reactions]
  Propanoyl-CoA <=> Propenoyl-CoA. Propanoyl-CoA + Oxygen <=> Propenoyl-CoA + Hydrogen peroxide (R12356, EC 1.3.3.6). Catalysed by acyl-CoA oxidase: WY02_14800.
  Propenoyl-CoA <=> 3-Hydroxypropionyl-CoA. 3-Hydroxypropionyl-CoA <=> Propenoyl-CoA + H2O (R03045, EC 4.2.1.17). Catalysed by enoyl-CoA hydratase: WY02_12865, WY02_10580; 3-hydroxyacyl-CoA dehydrogenase / enoyl-CoA hydratase / 3-hydroxybutyryl-CoA epimerase: WY02_19460.
  3-Oxopropanoate => Acetyl-CoA. 3-Oxopropanoate + CoA + NAD+ <=> Acetyl-CoA + CO2 + NADH + H+ (R00705, EC 1.2.1.18, 1.2.1.27). Catalysed by malonate-semialdehyde dehydrogenase (acetylating) / methylmalonate-semialdehyde dehydrogenase: WY02_00705.
  3-Oxopropanoate => Acetyl-CoA. 3-Oxopropanoate + CoA + NADP+ <=> Acetyl-CoA + CO2 + NADPH + H+ (R00706, EC 1.2.1.18). Catalysed by malonate-semialdehyde dehydrogenase (acetylating) / methylmalonate-semialdehyde dehydrogenase: WY02_00705.
  Propanoyl-CoA <=> Propionyladenylate. Propionyladenylate + CoA <=> AMP + Propanoyl-CoA (R00926, EC 6.2.1.1, 6.2.1.17). Catalysed by acetyl-CoA synthetase: WY02_04390, WY02_19925, WY02_06960; propionyl-CoA synthetase: prpE (WY02_19065).
  Propionyladenylate <=> Propanoate. ATP + Propanoate <=> Diphosphate + Propionyladenylate (R01354, EC 6.2.1.1, 6.2.1.17). Catalysed by acetyl-CoA synthetase: WY02_04390, WY02_19925, WY02_06960; propionyl-CoA synthetase: prpE.
  Thiamin diphosphate + 2-Oxobutanoate => 2-(alpha-Hydroxypropyl)thiamine diphosphate. 2-Oxobutanoate + Thiamin diphosphate <=> 2-(alpha-Hydroxypropyl)thiamine diphosphate + CO2 (R10996, EC 1.2.4.4). Catalysed by 2-oxoisovalerate dehydrogenase E1 component subunit alpha: WY02_08825, WY02_15975; 2-oxoisovalerate dehydrogenase E1 component subunit beta: WY02_08820, WY02_15970.
  2-(alpha-Hydroxypropyl)thiamine diphosphate + Enzyme N6-(lipoyl)lysine <=> Enzyme N6-(S-propyldihydrolipoyl)lysine + Thiamin diphosphate (R10997, EC 1.2.4.4). Catalysed by 2-oxoisovalerate dehydrogenase E1 component subunit alpha: WY02_08825, WY02_15975; 2-oxoisovalerate dehydrogenase E1 component subunit beta: WY02_08820, WY02_15970.
  Enzyme N6-(S-propyldihydrolipoyl)lysine => Enzyme N6-(dihydrolipoyl)lysine + Propanoyl-CoA. Propanoyl-CoA + Enzyme N6-(dihydrolipoyl)lysine <=> CoA + Enzyme N6-(S-propyldihydrolipoyl)lysine (R10998, EC 2.3.1.168). Catalysed by 2-oxoisovalerate dehydrogenase E2 component (dihydrolipoyl transacylase): WY02_15965, WY02_08815.
  Enzyme N6-(dihydrolipoyl)lysine => Enzyme N6-(lipoyl)lysine. Enzyme N6-(dihydrolipoyl)lysine + NAD+ <=> Enzyme N6-(lipoyl)lysine + NADH + H+ (R07618, EC 1.8.1.4). Catalysed by dihydrolipoyl dehydrogenase: WY02_02545, WY02_05970.
  beta-Alanine <=> 3-Oxopropanoate. beta-Alanine + 2-Oxoglutarate <=> 3-Oxopropanoate + L-Glutamate (R00908, EC 2.6.1.19). Catalysed by 4-aminobutyrate aminotransferase: WY02_21360.
  Acetyl-CoA => Malonyl-CoA. ATP + Acetyl-CoA + HCO3- <=> ADP + Orthophosphate + Malonyl-CoA (R00742, EC 6.4.1.2). Catalysed by acetyl-CoA carboxylase, biotin carboxylase subunit: WY02_02175; acetyl-CoA carboxylase biotin carboxyl carrier protein: WY02_02170; acetyl-CoA/propionyl-CoA/long-chain acyl-CoA carboxylase, biotin carboxylase, biotin carboxyl carrier protein: WY02_04375, WY02_11720; acetyl-CoA/propionyl-CoA carboxylase carboxyl transferase subunit: WY02_00215.
  (S)-Methylmalonate semialdehyde => Propanoyl-CoA. (S)-Methylmalonate semialdehyde + CoA + NAD+ <=> Propanoyl-CoA + CO2 + NADH + H+ (R00935, EC 1.2.1.27). Catalysed by malonate-semialdehyde dehydrogenase (acetylating) / methylmalonate-semialdehyde dehydrogenase: WY02_00705.
  Succinate <=> Succinyl-CoA. ATP + Succinate + CoA <=> ADP + Orthophosphate + Succinyl-CoA (R00405, EC 6.2.1.5). Catalysed by succinyl-CoA synthetase beta subunit: WY02_12015.
  Propane-1,2-diol => Propanal. Propane-1,2-diol <=> Propanal + H2O (R02376, EC 4.2.1.28). Catalysed by propanediol dehydratase large subunit: pduC (WY02_06040); propanediol dehydratase medium subunit: WY02_06035; propanediol dehydratase small subunit: WY02_06045.

[Modules complete in this genome]
  Propanoyl-CoA metabolism, propanoyl-CoA => succinyl-CoA (M00741)
